Glycine, serine, alanine, and threonine metabolism in an organism or community that the file does not name
Subsystem of 3B05 (sirno/niche_expansion_data), a genome-scale metabolic model of an organism or community that the file does not name. It holds 3 reactions and 2 genes.
The model file names no subsystems; reactions are grouped by the subsystem or pathway that their identifiers have in BiGG, VMH, KEGG or MetaCyc, so a group may be only a fragment of its pathway.

1. HSDx, EC 1.1.1.3
   L-Homoserine + NAD+ ⇌ L-Aspartate 4-semialdehyde + H+ + NADH  (cytosol)
   Genes: SEED_fig_75687_3_peg_3104

2. L-allo-Threonine Aldolase, EC 4.1.2.5
   L-Allo-threonine → Acetaldehyde + Glycine  (cytosol)
   Genes: SEED_fig_75687_3_peg_2925

3. Threonine aldolase, EC 4.1.2.5
   L-Threonine → Acetaldehyde + Glycine  (cytosol)
   Genes: SEED_fig_75687_3_peg_2925

Genes: SEED_fig_75687_3_peg_3104, SEED_fig_75687_3_peg_2925